A KEGG organism pathway
Organism: Halomicrobium mukohataei JP60 (Prokaryotes > Archaea > Methanobacteriota > Halomicrobium)
Projected from a reference pathway through KEGG orthologs, so not all of it need apply to this organism.

[Reaction sequence 1 (genes listed for only part of it)]
Step 1: Tetrahydrofolate <=> 5,10-Methylenetetrahydrofolate. 5,10-Methylenetetrahydrofolate + Glycine + H2O <=> Tetrahydrofolate + L-Serine (R00945, EC 2.1.2.1). Catalysed by glycine hydroxymethyltransferase: E5139_01740, E5139_14215.
Step 2: 5,10-Methylenetetrahydrofolate <=> 5,10-Methenyltetrahydrofolate. 5,10-Methylenetetrahydrofolate + NADP+ <=> 5,10-Methenyltetrahydrofolate + NADPH (R01220, EC 1.5.1.5). Catalysed by methylenetetrahydrofolate dehydrogenase (NADP+) / methenyltetrahydrofolate cyclohydrolase: E5139_14205.
Step 3: 5,10-Methenyltetrahydrofolate <=> 10-Formyltetrahydrofolate. 5,10-Methenyltetrahydrofolate + H2O <=> 10-Formyltetrahydrofolate + H+ (R01655, EC 3.5.4.9). Catalysed by methylenetetrahydrofolate dehydrogenase (NADP+) / methenyltetrahydrofolate cyclohydrolase: E5139_14205.
Step 4: 10-Formyltetrahydrofolate <=> Tetrahydrofolate. Reaction R00943. No gene is listed for this step.

[Reaction sequence 2 (genes listed for only part of it)]
Step 1: L-Methionine => S-Adenosyl-L-methionine. Orthophosphate + Diphosphate + S-Adenosyl-L-methionine <=> ATP + L-Methionine + H2O (R00177, EC 2.5.1.6). Catalysed by S-adenosylmethionine synthetase: E5139_14665.
Step 2: S-Adenosyl-L-methionine => S-Adenosyl-L-homocysteine. S-Adenosyl-L-methionine + DNA cytosine <=> S-Adenosyl-L-homocysteine + 5-Methylcytosine in DNA (R04858, EC 2.1.1.37). Catalysed by DNA (cytosine-5)-methyltransferase 1: E5139_05510.
Step 3: S-Adenosyl-L-homocysteine => L-Homocysteine. S-Adenosyl-L-homocysteine + H2O <=> Adenosine + L-Homocysteine (R00192, EC 3.13.2.1). Catalysed by adenosylhomocysteinase: E5139_06960.
Step 4: L-Serine + L-Homocysteine => L-Cystathionine. Reaction R01290. No gene is listed for this step.

[Further reactions]
  Tetrahydrofolate <=> 5,10-Methylenetetrahydrofolate. [Protein]-S8-aminomethyldihydrolipoyllysine + Tetrahydrofolate <=> Dihydrolipoylprotein + 5,10-Methylenetetrahydrofolate + Ammonia (R04125, EC 2.1.2.10). Catalysed by glycine cleavage system T protein (aminomethyltransferase): E5139_04625, gcvT (E5139_12585).
  5,10-Methylenetetrahydrofolate <=> Dihydrofolate. dUMP + 5,10-Methylenetetrahydrofolate <=> Dihydrofolate + dTMP (R02101, EC 2.1.1.45). Catalysed by thymidylate synthase: thyA (E5139_02300).
  Dihydrofolate <=> Tetrahydrofolate. Tetrahydrofolate + NAD+ <=> Dihydrofolate + NADH + H+ (R00936, EC 1.5.1.3). Catalysed by dihydrofolate reductase: E5139_02305, E5139_10590.
  Dihydrofolate <=> Tetrahydrofolate. Tetrahydrofolate + NADP+ <=> Dihydrofolate + NADPH + H+ (R00939, EC 1.5.1.3). Catalysed by dihydrofolate reductase: E5139_02305, E5139_10590.
  5,10-Methenyltetrahydrofolate => Folinic acid. Folinic acid <=> 5,10-Methenyltetrahydrofolate + H2O (R02300, EC 2.1.2.10). Catalysed by glycine cleavage system T protein (aminomethyltransferase): E5139_04625, gcvT.
  Folinic acid => 5,10-Methenyltetrahydrofolate. ATP + Folinic acid + H+ <=> ADP + Orthophosphate + 5,10-Methenyltetrahydrofolate (R02301, EC 6.3.3.2). Catalysed by 5-formyltetrahydrofolate cyclo-ligase: E5139_11490.
  5,10-Methenyltetrahydrofolate => Tetrahydrofolate. 5'-Phosphoribosylglycinamide + 5,10-Methenyltetrahydrofolate + H2O <=> 5'-Phosphoribosyl-N-formylglycinamide + Tetrahydrofolate (R04326, EC 2.1.2.2). Catalysed by phosphoribosylglycinamide/phosphoribosylaminoimidazolecarboxamide formyltransferase: purH (E5139_03005).
  10-Formyltetrahydrofolate => Tetrahydrofolate. 10-Formyltetrahydrofolate + H2O <=> Formate + Tetrahydrofolate (R00944, EC 3.5.1.10). Catalysed by formyltetrahydrofolate deformylase: E5139_10260.
  10-Formyltetrahydrofolate <=> Tetrahydrofolate. 10-Formyltetrahydrofolate + 5'-Phosphoribosylglycinamide <=> Tetrahydrofolate + 5'-Phosphoribosyl-N-formylglycinamide (R04325, EC 2.1.2.2). Catalysed by phosphoribosylglycinamide/phosphoribosylaminoimidazolecarboxamide formyltransferase: purH.
  10-Formyltetrahydrofolate <=> Tetrahydrofolate. 10-Formyltetrahydrofolate + 1-(5'-Phosphoribosyl)-5-amino-4-imidazolecarboxamide <=> Tetrahydrofolate + 1-(5'-Phosphoribosyl)-5-formamido-4-imidazolecarboxamide (R04560, EC 2.1.2.3). Catalysed by phosphoribosylglycinamide/phosphoribosylaminoimidazolecarboxamide formyltransferase: purH.
  Folate => Tetrahydrofolate. Tetrahydrofolate + 2 NAD+ <=> Folate + 2 NADH + 2 H+ (R00937, EC 1.5.1.3). Catalysed by dihydrofolate reductase: E5139_02305, E5139_10590.
  Folate => Tetrahydrofolate. Tetrahydrofolate + 2 NADP+ <=> Folate + 2 NADPH + 2 H+ (R00940, EC 1.5.1.3). Catalysed by dihydrofolate reductase: E5139_02305, E5139_10590.
  Folate <=> Dihydrofolate. Dihydrofolate + NAD+ <=> Folate + NADH + H+ (R02235, EC 1.5.1.3). Catalysed by dihydrofolate reductase: E5139_02305, E5139_10590.
  Folate <=> Dihydrofolate. Dihydrofolate + NADP+ <=> Folate + NADPH + H+ (R02236, EC 1.5.1.3). Catalysed by dihydrofolate reductase: E5139_02305, E5139_10590.

[Other genes on the map]
  E5139_12600: aminomethyl-transferring glycine dehydrogenase subunit GcvPA [K00282; EC 1.4.4.2]
  E5139_12605: glycine dehydrogenase subunit 2 [K00283; EC 1.4.4.2]
  lpdA (E5139_08085): dihydrolipoyl dehydrogenase [K00382; EC 1.8.1.4]
  gcvH (E5139_12590): glycine cleavage system protein GcvH [K02437]

Name of this pathway: One carbon pool by folate - Halomicrobium mukohataei JP60
KEGG pathway halz00670
Class: Metabolism > Metabolism of cofactors and vitamins

[Modules complete in this genome]
  Glycine cleavage system (M00621)
